Glycerophospholipid metabolism in Streptococcus thermophilus
Subsystem of Streptococcus_thermophilus (ChildrenGutMicrobialGEMs), a genome-scale metabolic model of Streptococcus thermophilus. It holds 4 reactions.

1. sn-Glycerol-3-phosphate:NADP+ 2-oxidoreductase (rxn00612), EC 1.1.1.261
   NADP + Glycerol-3-phosphate <=> H+ + NADPH + Glycerone-phosphate  (cytosol)

2. sn-Glycerol-3-phosphate:NAD+ 2-oxidoreductase (rxn00611), EC 1.1.1.261
   NAD + Glycerol-3-phosphate <=> H+ + NADH + Glycerone-phosphate  (cytosol)

3. CTP:sn-glycerol-3-phosphate cytidylyltransferase (rxn00621), EC 2.7.7.39
   CTP + Glycerol-3-phosphate => PPi + CDPglycerol  (cytosol)
   Genes: unknown gene

4. sn-Glycero-3-phosphoethanolamine glycerophosphohydrolase (rxn01073), EC 3.1.4.2
   Glycerol-3-phosphate + Aminoethanol => H2O + Glycerophosphoethanolamine  (cytosol)
   Genes: unknown gene